Biosynthesis of unsaturated fatty acids - Rhizobium sp. N1341
KEGG pathway rhn01040
Organism: Rhizobium sp. N1341 (Prokaryotes > Bacteria > Alphaproteobacteria > Rhizobium)
Derived from the reference map by orthology, which does not show that the pathway is active here.
Class: Metabolism > Lipid metabolism

[Reactions]
  Palmitoyl-CoA => Hexadecanoic acid. Palmitoyl-CoA + H2O <=> CoA + Hexadecanoic acid (R01274, EC 3.1.2.2, 3.1.2.20, 3.1.2.-). Catalysed by acyl-CoA thioesterase I: AMJ98_CH03429, AMJ98_CH04163; acyl-CoA thioesterase II: tesB (AMJ98_CH04201); acyl-CoA thioesterase: AMJ98_CH02699.
